Fatty acid metabolism - Metabacillus elymi
KEGG pathway meku01212
Organism: Metabacillus elymi (Prokaryotes > Bacteria > Bacilli > Metabacillus)
Genes are placed on KEGG's reference pathway by orthology. The organism may not use every step.
Class: Pathway map

[Fatty acid biosynthesis, elongation (module M00083, complete in this genome)]
1. Acetyl-[acyl-carrier protein] + Malonyl-[acyl-carrier protein] => Acetoacetyl-[acp]. Acetyl-[acyl-carrier protein] + Malonyl-[acyl-carrier protein] <=> Acetoacetyl-[acp] + CO2 + Acyl-carrier protein (R04355, EC 2.3.1.179). Catalysed by 3-oxoacyl-[acyl-carrier-protein] synthase II: fabF (HUW50_13570), fabF (HUW50_24630).
2. Acetoacetyl-[acp] => (3R)-3-Hydroxybutanoyl-[acyl-carrier protein]. (3R)-3-Hydroxybutanoyl-[acyl-carrier protein] + NADP+ <=> Acetoacetyl-[acp] + NADPH + H+ (R04533, EC 1.1.1.100). Catalysed by 3-oxoacyl-[acyl-carrier protein] reductase: HUW50_02280, HUW50_15145, HUW50_16195, HUW50_16745, HUW50_18340, fabG (HUW50_19630), HUW50_20130.
3. (3R)-3-Hydroxybutanoyl-[acyl-carrier protein] => But-2-enoyl-[acyl-carrier protein]. (3R)-3-Hydroxybutanoyl-[acyl-carrier protein] <=> But-2-enoyl-[acyl-carrier protein] + H2O (R04428, EC 4.2.1.59). Catalysed by 3-hydroxyacyl-[acyl-carrier-protein] dehydratase: HUW50_00030, fabZ (HUW50_07815).
4. But-2-enoyl-[acyl-carrier protein] => Butyryl-[acp]. Butyryl-[acp] + NAD+ <=> But-2-enoyl-[acyl-carrier protein] + NADH + H+ (R04429, EC 1.3.1.9). Catalysed by enoyl-[acyl-carrier protein] reductase I: fabI (HUW50_13765). Alternatively: Butyryl-[acp] + NADP+ <=> But-2-enoyl-[acyl-carrier protein] + NADPH + H+ (R04430, EC 1.3.1.10, 1.3.1.104). Catalysed by enoyl-[acyl-carrier protein] reductase I: fabI; enoyl-[acyl-carrier protein] reductase III: fabL (HUW50_12015).
5. Butyryl-[acp] + Malonyl-[acyl-carrier protein] => 3-Oxohexanoyl-[acp]. Butyryl-[acp] + Malonyl-[acyl-carrier protein] <=> 3-Oxohexanoyl-[acp] + CO2 + Acyl-carrier protein (R04952, EC 2.3.1.179). Catalysed by 3-oxoacyl-[acyl-carrier-protein] synthase II: fabF.
6. 3-Oxohexanoyl-[acp] => (3R)-3-Hydroxyhexanoyl-[acyl-carrier protein]. (3R)-3-Hydroxyhexanoyl-[acyl-carrier protein] + NADP+ <=> 3-Oxohexanoyl-[acp] + NADPH + H+ (R04953, EC 1.1.1.100). Catalysed by 3-oxoacyl-[acyl-carrier protein] reductase: HUW50_02280, HUW50_15145, HUW50_16195, HUW50_16745, HUW50_18340, fabG, HUW50_20130.
7. (3R)-3-Hydroxyhexanoyl-[acyl-carrier protein] => trans-Hex-2-enoyl-[acp]. (3R)-3-Hydroxyhexanoyl-[acyl-carrier protein] <=> trans-Hex-2-enoyl-[acp] + H2O (R04954, EC 4.2.1.59). Catalysed by 3-hydroxyacyl-[acyl-carrier-protein] dehydratase: HUW50_00030, fabZ.
8. trans-Hex-2-enoyl-[acp] => Hexanoyl-[acp]. Hexanoyl-[acp] + NAD+ <=> trans-Hex-2-enoyl-[acp] + NADH + H+ (R04955, EC 1.3.1.9). Catalysed by enoyl-[acyl-carrier protein] reductase I: fabI. Alternatively: Hexanoyl-[acp] + NADP+ <=> trans-Hex-2-enoyl-[acp] + NADPH + H+ (R04956, EC 1.3.1.10, 1.3.1.104). Catalysed by enoyl-[acyl-carrier protein] reductase I: fabI; enoyl-[acyl-carrier protein] reductase III: fabL.
9. Hexanoyl-[acp] + Malonyl-[acyl-carrier protein] => 3-Oxooctanoyl-[acp]. Hexanoyl-[acp] + Malonyl-[acyl-carrier protein] <=> 3-Oxooctanoyl-[acp] + CO2 + Acyl-carrier protein (R04957, EC 2.3.1.179). Catalysed by 3-oxoacyl-[acyl-carrier-protein] synthase II: fabF.
10. 3-Oxooctanoyl-[acp] => (3R)-3-Hydroxyoctanoyl-[acyl-carrier protein]. (3R)-3-Hydroxyoctanoyl-[acyl-carrier protein] + NADP+ <=> 3-Oxooctanoyl-[acp] + NADPH + H+ (R04536, EC 1.1.1.100). Catalysed by 3-oxoacyl-[acyl-carrier protein] reductase: HUW50_02280, HUW50_15145, HUW50_16195, HUW50_16745, HUW50_18340, fabG, HUW50_20130.
11. (3R)-3-Hydroxyoctanoyl-[acyl-carrier protein] => trans-Oct-2-enoyl-[acp]. (3R)-3-Hydroxyoctanoyl-[acyl-carrier protein] <=> trans-Oct-2-enoyl-[acp] + H2O (R04537, EC 4.2.1.59). Catalysed by 3-hydroxyacyl-[acyl-carrier-protein] dehydratase: HUW50_00030, fabZ.
12. trans-Oct-2-enoyl-[acp] => Octanoyl-[acp]. Octanoyl-[acp] + NAD+ <=> trans-Oct-2-enoyl-[acp] + NADH + H+ (R04958, EC 1.3.1.9). Catalysed by enoyl-[acyl-carrier protein] reductase I: fabI. Alternatively: Octanoyl-[acp] + NADP+ <=> trans-Oct-2-enoyl-[acp] + NADPH + H+ (R04959, EC 1.3.1.10, 1.3.1.104). Catalysed by enoyl-[acyl-carrier protein] reductase I: fabI; enoyl-[acyl-carrier protein] reductase III: fabL.
13. Octanoyl-[acp] + Malonyl-[acyl-carrier protein] => 3-Oxodecanoyl-[acp]. Octanoyl-[acp] + Malonyl-[acyl-carrier protein] <=> 3-Oxodecanoyl-[acp] + CO2 + Acyl-carrier protein (R04960, EC 2.3.1.179). Catalysed by 3-oxoacyl-[acyl-carrier-protein] synthase II: fabF.
14. 3-Oxodecanoyl-[acp] => (3R)-3-Hydroxydecanoyl-[acyl-carrier protein]. (3R)-3-Hydroxydecanoyl-[acyl-carrier protein] + NADP+ <=> 3-Oxodecanoyl-[acp] + NADPH (R04534, EC 1.1.1.100). Catalysed by 3-oxoacyl-[acyl-carrier protein] reductase: HUW50_02280, HUW50_15145, HUW50_16195, HUW50_16745, HUW50_18340, fabG, HUW50_20130.
15. (3R)-3-Hydroxydecanoyl-[acyl-carrier protein] => trans-Dec-2-enoyl-[acp]. (3R)-3-Hydroxydecanoyl-[acyl-carrier protein] <=> trans-Dec-2-enoyl-[acp] + H2O (R04535, EC 4.2.1.59). Catalysed by 3-hydroxyacyl-[acyl-carrier-protein] dehydratase: HUW50_00030, fabZ.
16. trans-Dec-2-enoyl-[acp] => Decanoyl-[acp]. Decanoyl-[acp] + NAD+ <=> trans-Dec-2-enoyl-[acp] + NADH + H+ (R04961, EC 1.3.1.9). Catalysed by enoyl-[acyl-carrier protein] reductase I: fabI. Alternatively: Decanoyl-[acp] + NADP+ <=> trans-Dec-2-enoyl-[acp] + NADPH + H+ (R04962, EC 1.3.1.10, 1.3.1.104). Catalysed by enoyl-[acyl-carrier protein] reductase I: fabI; enoyl-[acyl-carrier protein] reductase III: fabL.
17. Decanoyl-[acp] + Malonyl-[acyl-carrier protein] => 3-Oxododecanoyl-[acp]. Decanoyl-[acp] + Malonyl-[acyl-carrier protein] <=> 3-Oxododecanoyl-[acp] + CO2 + Acyl-carrier protein (R04963, EC 2.3.1.179). Catalysed by 3-oxoacyl-[acyl-carrier-protein] synthase II: fabF.
18. 3-Oxododecanoyl-[acp] => (3R)-3-Hydroxydodecanoyl-[acyl-carrier protein]. (3R)-3-Hydroxydodecanoyl-[acyl-carrier protein] + NADP+ <=> 3-Oxododecanoyl-[acp] + NADPH + H+ (R04964, EC 1.1.1.100). Catalysed by 3-oxoacyl-[acyl-carrier protein] reductase: HUW50_02280, HUW50_15145, HUW50_16195, HUW50_16745, HUW50_18340, fabG, HUW50_20130.
19. (3R)-3-Hydroxydodecanoyl-[acyl-carrier protein] => trans-Dodec-2-enoyl-[acp]. (3R)-3-Hydroxydodecanoyl-[acyl-carrier protein] <=> trans-Dodec-2-enoyl-[acp] + H2O (R04965, EC 4.2.1.59). Catalysed by 3-hydroxyacyl-[acyl-carrier-protein] dehydratase: HUW50_00030, fabZ.
20. trans-Dodec-2-enoyl-[acp] => Dodecanoyl-[acyl-carrier protein]. Dodecanoyl-[acyl-carrier protein] + NAD+ <=> trans-Dodec-2-enoyl-[acp] + NADH + H+ (R04724, EC 1.3.1.9). Catalysed by enoyl-[acyl-carrier protein] reductase I: fabI. Alternatively: Dodecanoyl-[acyl-carrier protein] + NADP+ <=> trans-Dodec-2-enoyl-[acp] + NADPH + H+ (R04725, EC 1.3.1.10, 1.3.1.104). Catalysed by enoyl-[acyl-carrier protein] reductase I: fabI; enoyl-[acyl-carrier protein] reductase III: fabL.
21. Dodecanoyl-[acyl-carrier protein] + Malonyl-[acyl-carrier protein] => 3-Oxotetradecanoyl-[acp]. Dodecanoyl-[acyl-carrier protein] + Malonyl-[acyl-carrier protein] <=> 3-Oxotetradecanoyl-[acp] + CO2 + Acyl-carrier protein (R04726, EC 2.3.1.179). Catalysed by 3-oxoacyl-[acyl-carrier-protein] synthase II: fabF.
22. 3-Oxotetradecanoyl-[acp] => (3R)-3-Hydroxytetradecanoyl-[acyl-carrier protein]. (3R)-3-Hydroxytetradecanoyl-[acyl-carrier protein] + NADP+ <=> 3-Oxotetradecanoyl-[acp] + NADPH + H+ (R04566, EC 1.1.1.100). Catalysed by 3-oxoacyl-[acyl-carrier protein] reductase: HUW50_02280, HUW50_15145, HUW50_16195, HUW50_16745, HUW50_18340, fabG, HUW50_20130.
23. (3R)-3-Hydroxytetradecanoyl-[acyl-carrier protein] => trans-Tetradec-2-enoyl-[acp]. (3R)-3-Hydroxytetradecanoyl-[acyl-carrier protein] <=> trans-Tetradec-2-enoyl-[acp] + H2O (R04568, EC 4.2.1.59). Catalysed by 3-hydroxyacyl-[acyl-carrier-protein] dehydratase: HUW50_00030, fabZ.
24. trans-Tetradec-2-enoyl-[acp] => Tetradecanoyl-[acp]. Tetradecanoyl-[acp] + NAD+ <=> trans-Tetradec-2-enoyl-[acp] + NADH + H+ (R04966, EC 1.3.1.9). Catalysed by enoyl-[acyl-carrier protein] reductase I: fabI. Alternatively: Tetradecanoyl-[acp] + NADP+ <=> trans-Tetradec-2-enoyl-[acp] + NADPH + H+ (R04967, EC 1.3.1.10, 1.3.1.104). Catalysed by enoyl-[acyl-carrier protein] reductase I: fabI; enoyl-[acyl-carrier protein] reductase III: fabL.
25. Tetradecanoyl-[acp] + Malonyl-[acyl-carrier protein] => 3-Oxohexadecanoyl-[acp]. Tetradecanoyl-[acp] + Malonyl-[acyl-carrier protein] <=> 3-Oxohexadecanoyl-[acp] + CO2 + Acyl-carrier protein (R04968, EC 2.3.1.179). Catalysed by 3-oxoacyl-[acyl-carrier-protein] synthase II: fabF.
26. 3-Oxohexadecanoyl-[acp] => (3R)-3-Hydroxypalmitoyl-[acyl-carrier protein]. (3R)-3-Hydroxypalmitoyl-[acyl-carrier protein] + NADP+ <=> 3-Oxohexadecanoyl-[acp] + NADPH + H+ (R04543, EC 1.1.1.100). Catalysed by 3-oxoacyl-[acyl-carrier protein] reductase: HUW50_02280, HUW50_15145, HUW50_16195, HUW50_16745, HUW50_18340, fabG, HUW50_20130.
27. (3R)-3-Hydroxypalmitoyl-[acyl-carrier protein] => trans-Hexadec-2-enoyl-[acp]. (3R)-3-Hydroxypalmitoyl-[acyl-carrier protein] <=> trans-Hexadec-2-enoyl-[acp] + H2O (R04544, EC 4.2.1.59). Catalysed by 3-hydroxyacyl-[acyl-carrier-protein] dehydratase: HUW50_00030, fabZ.
28. trans-Hexadec-2-enoyl-[acp] => Hexadecanoyl-[acp]. Hexadecanoyl-[acp] + NAD+ <=> trans-Hexadec-2-enoyl-[acp] + NADH + H+ (R04969, EC 1.3.1.9). Catalysed by enoyl-[acyl-carrier protein] reductase I: fabI. Alternatively: Hexadecanoyl-[acp] + NADP+ <=> trans-Hexadec-2-enoyl-[acp] + NADPH + H+ (R04970, EC 1.3.1.10, 1.3.1.104). Catalysed by enoyl-[acyl-carrier protein] reductase I: fabI; enoyl-[acyl-carrier protein] reductase III: fabL.

[Fatty acid biosynthesis, initiation (module M00082, complete in this genome)]
1. Acetyl-CoA => Malonyl-CoA. ATP + Acetyl-CoA + HCO3- <=> ADP + Orthophosphate + Malonyl-CoA (R00742, EC 6.4.1.2). Catalysed by acetyl-CoA carboxylase, biotin carboxylase subunit: accC (HUW50_00370), HUW50_24345; acetyl-CoA carboxylase carboxyl transferase subunit alpha: accA (HUW50_02210); acetyl-CoA carboxylase carboxyl transferase subunit beta: HUW50_02215; acetyl-CoA carboxylase biotin carboxyl carrier protein: accB (HUW50_00375), HUW50_24375.
2. Malonyl-CoA => Malonyl-[acyl-carrier protein]. Malonyl-CoA + Acyl-carrier protein <=> CoA + Malonyl-[acyl-carrier protein] (R01626, EC 2.3.1.39). Catalysed by [acyl-carrier-protein] S-malonyltransferase: fabD (HUW50_19625).
3. From the substrate of step 1: Acetyl-CoA => Acetyl-[acyl-carrier protein]. Reaction R01624. No gene is listed for this step.
4. Acetyl-[acyl-carrier protein] + Malonyl-[acyl-carrier protein] => Acetoacetyl-[acp]. Reaction R04355 (fabF), as in step 1 of module M00083.
- Alternative to steps 3-4: Acetyl-CoA + Malonyl-[acyl-carrier protein] => Acetoacetyl-[acp]. Acetyl-CoA + Malonyl-[acyl-carrier protein] <=> Acetoacetyl-[acp] + CoA + CO2 (R10707, EC 2.3.1.180). Catalysed by 3-oxoacyl-[acyl-carrier-protein] synthase III: HUW50_00210, HUW50_13565, HUW50_20575.

[beta-Oxidation (module M00087, partly present)]
1. Palmitoyl-CoA => trans-Hexadec-2-enoyl-CoA. Reaction R01279. No gene is listed for this step.
2. trans-Hexadec-2-enoyl-CoA <=> (S)-3-Hydroxyhexadecanoyl-CoA. (S)-3-Hydroxyhexadecanoyl-CoA <=> trans-Hexadec-2-enoyl-CoA + H2O (R04738, EC 4.2.1.17). Catalysed by enoyl-CoA hydratase: HUW50_01975.
3. (S)-3-Hydroxyhexadecanoyl-CoA <=> 3-Oxopalmitoyl-CoA. (S)-3-Hydroxyhexadecanoyl-CoA + NAD+ <=> 3-Oxopalmitoyl-CoA + NADH + H+ (R04737, EC 1.1.1.35). Catalysed by 3-hydroxyacyl-CoA dehydrogenase: HUW50_04900.
4. 3-Oxopalmitoyl-CoA <=> Tetradecanoyl-CoA + Acetyl-CoA. Tetradecanoyl-CoA + Acetyl-CoA <=> CoA + 3-Oxopalmitoyl-CoA (R03991, EC 2.3.1.16). Catalysed by acetyl-CoA acyltransferase: HUW50_04895.
5. Tetradecanoyl-CoA => trans-Tetradec-2-enoyl-CoA. Reaction R03990. No gene is listed for this step.
6. trans-Tetradec-2-enoyl-CoA <=> (S)-3-Hydroxytetradecanoyl-CoA. (S)-3-Hydroxytetradecanoyl-CoA <=> trans-Tetradec-2-enoyl-CoA + H2O (R04740, EC 4.2.1.17). Catalysed by enoyl-CoA hydratase: HUW50_01975.
7. (S)-3-Hydroxytetradecanoyl-CoA <=> 3-Oxotetradecanoyl-CoA. (S)-3-Hydroxytetradecanoyl-CoA + NAD+ <=> 3-Oxotetradecanoyl-CoA + NADH (R04739, EC 1.1.1.35). Catalysed by 3-hydroxyacyl-CoA dehydrogenase: HUW50_04900.
8. 3-Oxotetradecanoyl-CoA <=> Lauroyl-CoA + Acetyl-CoA. Lauroyl-CoA + Acetyl-CoA <=> CoA + 3-Oxotetradecanoyl-CoA (R03858, EC 2.3.1.16). Catalysed by acetyl-CoA acyltransferase: HUW50_04895.
9. Lauroyl-CoA => 2-trans-Dodecenoyl-CoA. Reaction R03857. No gene is listed for this step.
10. 2-trans-Dodecenoyl-CoA <=> (S)-3-Hydroxydodecanoyl-CoA. (S)-3-Hydroxydodecanoyl-CoA <=> 2-trans-Dodecenoyl-CoA + H2O (R04170, EC 4.2.1.17). Catalysed by enoyl-CoA hydratase: HUW50_01975.
11. (S)-3-Hydroxydodecanoyl-CoA <=> 3-Oxododecanoyl-CoA. (S)-3-Hydroxydodecanoyl-CoA + NAD+ <=> 3-Oxododecanoyl-CoA + NADH + H+ (R04741, EC 1.1.1.35). Catalysed by 3-hydroxyacyl-CoA dehydrogenase: HUW50_04900.
12. 3-Oxododecanoyl-CoA <=> Decanoyl-CoA + Acetyl-CoA. Decanoyl-CoA + Acetyl-CoA <=> CoA + 3-Oxododecanoyl-CoA (R04742, EC 2.3.1.16). Catalysed by acetyl-CoA acyltransferase: HUW50_04895.
13. Decanoyl-CoA => trans-Dec-2-enoyl-CoA. Reaction R04754. No gene is listed for this step.
14. trans-Dec-2-enoyl-CoA <=> (S)-Hydroxydecanoyl-CoA. (S)-Hydroxydecanoyl-CoA <=> trans-Dec-2-enoyl-CoA + H2O (R04744, EC 4.2.1.17). Catalysed by enoyl-CoA hydratase: HUW50_01975.
15. (S)-Hydroxydecanoyl-CoA <=> 3-Oxodecanoyl-CoA. (S)-Hydroxydecanoyl-CoA + NAD+ <=> 3-Oxodecanoyl-CoA + NADH + H+ (R04743, EC 1.1.1.35). Catalysed by 3-hydroxyacyl-CoA dehydrogenase: HUW50_04900.
16. 3-Oxodecanoyl-CoA <=> Octanoyl-CoA + Acetyl-CoA. Octanoyl-CoA + Acetyl-CoA <=> CoA + 3-Oxodecanoyl-CoA (R03778, EC 2.3.1.16). Catalysed by acetyl-CoA acyltransferase: HUW50_04895.
17. Octanoyl-CoA => trans-Oct-2-enoyl-CoA. Reaction R03777. No gene is listed for this step.
18. trans-Oct-2-enoyl-CoA <=> (S)-3-Hydroxyoctanoyl-CoA. (S)-3-Hydroxyoctanoyl-CoA <=> trans-Oct-2-enoyl-CoA + H2O (R04746, EC 4.2.1.17). Catalysed by enoyl-CoA hydratase: HUW50_01975.
19. (S)-3-Hydroxyoctanoyl-CoA <=> 3-Oxooctanoyl-CoA. (S)-3-Hydroxyoctanoyl-CoA + NAD+ <=> 3-Oxooctanoyl-CoA + NADH + H+ (R04745, EC 1.1.1.35). Catalysed by 3-hydroxyacyl-CoA dehydrogenase: HUW50_04900.
20. 3-Oxooctanoyl-CoA <=> Hexanoyl-CoA + Acetyl-CoA. Hexanoyl-CoA + Acetyl-CoA <=> CoA + 3-Oxooctanoyl-CoA (R04747, EC 2.3.1.16). Catalysed by acetyl-CoA acyltransferase: HUW50_04895.
21. Hexanoyl-CoA => trans-Hex-2-enoyl-CoA. Hexanoyl-CoA + FAD <=> trans-Hex-2-enoyl-CoA + FADH2 (R04751, EC 1.3.8.1). Catalysed by butyryl-CoA dehydrogenase: HUW50_08095.
22. trans-Hex-2-enoyl-CoA <=> (S)-Hydroxyhexanoyl-CoA. Reaction R04749. No gene is listed for this step.
23. (S)-Hydroxyhexanoyl-CoA <=> 3-Oxohexanoyl-CoA. (S)-Hydroxyhexanoyl-CoA + NAD+ <=> 3-Oxohexanoyl-CoA + NADH + H+ (R04748, EC 1.1.1.35). Catalysed by 3-hydroxyacyl-CoA dehydrogenase: HUW50_04900.
24. 3-Oxohexanoyl-CoA <=> Butanoyl-CoA + Acetyl-CoA. Acetyl-CoA + Butanoyl-CoA <=> CoA + 3-Oxohexanoyl-CoA (R01177, EC 2.3.1.16, 2.3.1.9). Catalysed by acetyl-CoA C-acetyltransferase: HUW50_08110, HUW50_13235, HUW50_17520; acetyl-CoA acyltransferase: HUW50_04895.
25. Butanoyl-CoA <=> Crotonoyl-CoA. Butanoyl-CoA + FAD <=> FADH2 + Crotonoyl-CoA (R01175, EC 1.3.8.1). Catalysed by butyryl-CoA dehydrogenase: HUW50_08095.
26. Crotonoyl-CoA <=> (S)-3-Hydroxybutanoyl-CoA. (S)-3-Hydroxybutanoyl-CoA <=> Crotonoyl-CoA + H2O (R03026, EC 4.2.1.17). Catalysed by enoyl-CoA hydratase: HUW50_01975.
27. (S)-3-Hydroxybutanoyl-CoA <=> Acetoacetyl-CoA. (S)-3-Hydroxybutanoyl-CoA + NAD+ <=> Acetoacetyl-CoA + NADH + H+ (R01975, EC 1.1.1.35). Catalysed by 3-hydroxyacyl-CoA dehydrogenase: HUW50_04900.
28. Acetoacetyl-CoA <=> Acetyl-CoA. 2 Acetyl-CoA <=> CoA + Acetoacetyl-CoA (R00238, EC 2.3.1.16, 2.3.1.9). Catalysed by acetyl-CoA C-acetyltransferase: HUW50_08110, HUW50_13235, HUW50_17520; acetyl-CoA acyltransferase: HUW50_04895.

[Further reactions]
- Hexadecanoic acid => Palmitoyl-CoA. ATP + Hexadecanoic acid + CoA <=> AMP + Palmitoyl-CoA + Diphosphate (R01280, EC 6.2.1.3). Catalysed by long-chain-fatty-acid---CoA ligase: HUW50_01985, HUW50_13110, HUW50_18360.
- Hexadecanoyl-[acp] => 3-Oxostearoyl-[acp]. Hexadecanoyl-[acp] + Malonyl-[acyl-carrier protein] <=> 3-Oxostearoyl-[acp] + Acyl-carrier protein + CO2 (R07762, EC 2.3.1.179). Catalysed by 3-oxoacyl-[acyl-carrier-protein] synthase II: fabF.
- 3-Oxostearoyl-[acp] => (3R)-3-Hydroxyoctadecanoyl-[acyl-carrier protein]. 3-Oxostearoyl-[acp] + NADPH + H+ <=> (3R)-3-Hydroxyoctadecanoyl-[acyl-carrier protein] + NADP+ (R07763, EC 1.1.1.100). Catalysed by 3-oxoacyl-[acyl-carrier protein] reductase: HUW50_02280, HUW50_15145, HUW50_16195, HUW50_16745, HUW50_18340, fabG, HUW50_20130.
- (3R)-3-Hydroxyoctadecanoyl-[acyl-carrier protein] => (2E)-Octadecenoyl-[acp]. (3R)-3-Hydroxyoctadecanoyl-[acyl-carrier protein] <=> (2E)-Octadecenoyl-[acp] + H2O (R07764, EC 2.3.1.-, 4.2.1.-). Catalysed by 3-hydroxyacyl-[acyl-carrier-protein] dehydratase: HUW50_00030, fabZ.
- (2E)-Octadecenoyl-[acp] => Octadecanoyl-[acyl-carrier protein]. (2E)-Octadecenoyl-[acp] + NADH + H+ <=> Octadecanoyl-[acyl-carrier protein] + NAD+ (R07765, EC 1.3.1.9). Catalysed by enoyl-[acyl-carrier protein] reductase I: fabI.

[Modules complete in this genome]
- beta-Oxidation, acyl-CoA synthesis (M00086)
- Fatty acid biosynthesis, initiation (M00082)
- Fatty acid biosynthesis, elongation (M00083)
